Cardiolipin Biosynthesis CL(12:0/12:0/23:1(9Z)/25:0) (PW006113)

Organism: Saccharomyces cerevisiae S288C
Source: YMDB

Proteins:
Probable 1-acyl-sn-glycerol-3-phosphate acyltransferase (SLC1, YDL052C, P33333); Glycerol-3-phosphate O-acyltransferase 1 (GPT1, YBL011W, P32784); Glycerol-3-phosphate O-acyltransferase 2 (GPT2, YKR067W, P36148); Lysophospholipid acyltransferase (ALE1, YOR175C, Q08548); CDP-diacylglycerol--glycerol-3-phosphate 3-phosphatidyltransferase (PGS1, YCL004W, P25578); Phosphatidate cytidylyltransferase (CDS1, YBR029C, P38221); Cardiolipin synthase (CRD1, YDL142C, Q07560); Lipase 5 (TGL5, YOR081C, Q12043); Lipase 4 (TGL4, YKR089C, P36165); Phosphatidylglycerophosphatase GEP4, mitochondrial (GEP4, YHR100C, P38812); Taz1p (N1NWI7); Cld1p (N1P9W4); Mitochondrial distribution and morphology protein 35 (MDM35, YKL053C-A, O60200); Mitochondrial distribution and morphology protein 10 (MDM10, YAL010C, P18409); Maintenance of mitochondrial morphology protein 1 (MMM1, YLL006W, P41800); Mitochondrial distribution and morphology protein 34 (MDM34, YGL219C, P53083); Phosphatidate cytidylyltransferase, mitochondrial (TAM41, YGR046W, P53230); Protein UPS1, mitochondrial (UPS1, YLR193C, Q05776); Lysophosphatidic acid:oleoyl-CoA acyltransferase 1 (LOA1, YPR139C, Q06508); Mitochondrial distribution and morphology protein 12 (MDM12, YOL009C, Q92328)

Metabolites:
Coenzyme A; Glycerol 3-phosphate; Pyrophosphate; LPA(16:0/0:0); Cytidine triphosphate; Palmityl-CoA; Dihydroxyacetone phosphate; Cytidine monophosphate; NADPH; NADP; hexadec-2-enoyl-CoA; palmitoyl-CoA; hydron; water; phosphate; PA(16:0/16:1(9Z)); CL(12:0/12:0/23:1(9Z)/25:0); 1-MLCL(0:0/16:0/16:0/16:0); 2-MLCL(16:0/16:0/16:0/0:0); CDP-DG(12:0/12:0); CDP-DG(23:1(9Z)/25:0); PA(12:0/12:0); PG(12:0/12:0); Glycerone phosphate; PGP(12:0/12:0)

Reactions of these enzymes among the pathway's metabolites:
1. PA(12:0/12:0) + Hydrogen Ion + Cytidine triphosphate => Pyrophosphate + CDP-DG(12:0/12:0); enzyme: Phosphatidate cytidylyltransferase (CDS1), Phosphatidate cytidylyltransferase, mitochondrial (TAM41)
2. CDP-DG(12:0/12:0) + Glycerol 3-phosphate => PGP(12:0/12:0) + Hydrogen Ion + Cytidine monophosphate; enzyme: CDP-diacylglycerol--glycerol-3-phosphate 3-phosphatidyltransferase (PGS1)
3. PGP(12:0/12:0) + Water => Phosphate + PG(12:0/12:0); enzyme: Phosphatidylglycerophosphatase GEP4, mitochondrial (GEP4)
4. PG(12:0/12:0) + CDP-DG(23:1(9Z)/25:0) => Cytidine monophosphate + Hydrogen Ion + CL(12:0/12:0/23:1(9Z)/25:0); enzyme: Cardiolipin synthase (CRD1)
5. CL(12:0/12:0/23:1(9Z)/25:0) => 1-MLCL(0:0/16:0/16:0/16:0); enzyme: Cld1p (N1P9W4)
6. 2-MLCL(16:0/16:0/16:0/0:0) => CL(12:0/12:0/23:1(9Z)/25:0); enzyme: Taz1p (N1NWI7)